Lactobacillus_reuteri_MM2_3_ (opencobra/cobratoolbox), a genome-scale metabolic model of Limosilactobacillus reuteri MM2-3: subsystems with one or two reactions

Benzoate degradation
- 2-Hydroxymuconate ⇌ 4-Oxalocrotonate in the cytosol. 4-oxalocrotonate tautomerase, encoded by 585517.3.peg.1490.
- proton + 2-Carboxy-2,5-dihydro-5-oxofuran-2-acetate → carbon dioxide + 5-Oxo-4,5-dihydrofuran-2-acetate in the cytosol. 4-carboxymuconolactone decarboxylase (EC 4.1.1.44), encoded by 585517.3.peg.373.

Aminobenzoate degradation
- Water + 4-nitrophenyl phosphate(2-) → proton + hydrogenphosphate + 4-Hydroxynitrobenzene, p-Nitrophenol in the cytosol. 4-Nitrophenyl phosphate phosphohydrolase, encoded by 585517.3.peg.228.
- Water + Benzamide → Ammonium + benzoate in the cytosol. Acylamide aminohydrolase, encoded by 585517.3.peg.1001.

Tropane, piperidine and pyridine alkaloid biosynthesis
- L-allysine → Water + proton + 1-piperideine-6-carboxylate in the cytosol. 2-Aminoadipate 6-semialdehyde (EC 1.2.1.31, 1.4.1.18), no gene assigned.

Tryptophan metabolism
- 2 Acetyl-CoA ⇌ Coenzyme A + Acetoacetyl-CoA in the cytosol. acetyl-CoA C-acetyltransferase (EC 2.3.1.9), encoded by 585517.3.peg.459 or 585517.3.peg.459.

Glutathione metabolism
- Water + L-cysteinylglycine → Glycine + L-cysteine in the cytosol. alanyl aminopeptidase (cys-gly) (EC 3.4.11.1, 3.4.11.2, 3.4.11.23), encoded by 585517.3.peg.1784 or 585517.3.peg.584.
- ATP + L-glutamate(1-) + L-cysteine → proton + hydrogenphosphate + ADP + gamma-L-Glutamyl-L-cysteine in the cytosol. Gamma-glutamylcysteine synthetase (EC 6.3.2.2), encoded by 585517.3.peg.468 or 585517.3.peg.594.

Biotin metabolism
- Diphosphate + Biotinyl-5'-AMP → proton + ATP + Biotin in the cytosol. biotin-[acetyl-CoA-carboxylase] ligase, irreversible, encoded by 585517.3.peg.1374.
- ATP + Holocarboxylase (biotin covalent bound to Lys residue of apoC) + Bicarbonate → proton + hydrogenphosphate + Carboxybiotin-carboxyl-carrier protein + ADP in the cytosol. biotin-carboxyl-carrier-protein:carbon-dioxide ligase (ADP-forming), encoded by 585517.3.peg.1374 and 585517.3.peg.893 and 585517.3.peg.895.

tRNA Charging
- proton + Nicotinamide adenine dinucleotide phosphate - reduced + L-Glutamyl-tRNA(Glu) → Nicotinamide adenine dinucleotide phosphate + L-Glutamate 1-semialdehyde + tRNA (Glu) in the cytosol. glutamyl-tRNA reductase (EC 1.2.1.70), encoded by 585517.3.peg.161.
- ATP + L-glutamate(1-) + tRNA (Glu) → AMP + Diphosphate + L-Glutamyl-tRNA(Glu) in the cytosol. Glutamyl-tRNA synthetase (EC 6.1.1, 6.1.1.17, 6.1.1.24), encoded by 585517.3.peg.1769.

Tetrahydrobiopterin metabolism
- Water + GTP → proton + 7,8-dihydroneopterin 3'-triphosphate(4-) + Formate in the cytosol. GTP cyclohydrolase I (EC 3.5.4.16), encoded by 585517.3.peg.1694.

Miscellaneous
- Water + carbon dioxide ⇌ proton + Bicarbonate in the cytosol. carboxylic acid dissociation, no gene assigned.

Biosynthesis of siderophore group nonribosomal peptides
- Water + Isochorismate → pyruvate + 2,3-Dihydro-2,3-dihydroxybenzoate in the cytosol. isochorismatase (EC 3.3.2.1), encoded by 585517.3.peg.629.

Histidine metabolism
- Water + Indole-3-acetamide → Ammonium + indole-3-acetate in the cytosol. iad[c] amidohydrolase, encoded by 585517.3.peg.1001.

Phenylalanine metabolism
- Oxaloacetate + L-Arogenate ⇌ L-aspartate(1-) + Prephenate in the cytosol. L-arogenate:2-oxoglutarate aminotransferase, encoded by 585517.3.peg.1384 or 585517.3.peg.1770 or 585517.3.peg.450.
- 2-Oxoglutarate + L-phenylalanine ⇌ L-glutamate(1-) + keto-phenylpyruvate in the cytosol. phenylalanine transaminase (EC 2.6.1.1, 2.6.1.5, 2.6.1.57), encoded by 585517.3.peg.1384 or 585517.3.peg.1770 or 585517.3.peg.450.

Oxidative phosphorylation
- Water + Diphosphate → proton + 2 hydrogenphosphate in the cytosol. inorganic diphosphatase (EC 3.6.1.1), encoded by 585517.3.peg.1425.

Lipoate metabolism
- ATP + Lipoate ⇌ Diphosphate + lipoyl-AMP(1-) in the cytosol. RE1944 (EC 2.7.7.63, 6.3.1.20), encoded by 585517.3.peg.135 or 585517.3.peg.1613.

Others
- Water + 5-Hydroxyisourate ⇌ carbon dioxide + (R)-Allantoin in the cytosol. RE3351C, no gene assigned.
- Water + Oxidized thioredoxin + Peptide-L-methionine ⇌ Reduced thioredoxin + Peptide-L-methionine (R)-S-oxide in the cytosol. Peptide-methionine thioredoxin-disulfide S-oxidoreductase, encoded by 585517.3.peg.1575.

Nucleotide sugar metabolism
- dTDP-glucose(2-) → Water + dTDP-4-dehydro-6-deoxy-alpha-D-glucose(2-) in the cytosol. dTDPglucose 4,6-dehydratase (EC 4.2.1.46), encoded by 585517.3.peg.1480.

ROS detoxification
- Reduced thioredoxin + Hydrogen peroxide → 2 Water + Oxidized thioredoxin in the cytosol. hydrogen peroxide reductase (thioredoxin) (EC 1.11.1.15, 1.11.1.16), encoded by 585517.3.peg.279 or 585517.3.peg.958.

Sulfur metabolism
- proton + Nicotinamide adenine dinucleotide phosphate - reduced + Oxidized thioredoxin ⇌ Nicotinamide adenine dinucleotide phosphate + Reduced thioredoxin in the cytosol. Thioredoxin reductase (EC 1.8.1.9), encoded by 585517.3.peg.115 or 585517.3.peg.1197.

Tyrosine metabolism
- 2-Oxoglutarate + L-tyrosine ⇌ L-glutamate(1-) + 3-(4-hydroxyphenyl)pyruvate in the cytosol. tyrosine transaminase (EC 2.6.1.1, 2.6.1.5, 2.6.1.57), encoded by 585517.3.peg.1384 or 585517.3.peg.1770 or 585517.3.peg.450.

Unassigned
- ATP + D-glycerate → proton + ADP + 3-Phospho-D-glycerate in the cytosol. ATP:(R)-glycerate 3-phosphotransferase Glycine, serine and threonine metabolism EC:2.7.1.31, encoded by 585517.3.peg.1266.